One subsystem of 1689.18 (emmamglass/PATHGENN), a genome-scale metabolic model of Bifidobacterium dentium: 11 reactions and 18 genes.
The model file names no subsystems; reactions are grouped by the subsystem or pathway that their identifiers have in BiGG, VMH, KEGG or MetaCyc, so a group may be only a fragment of its pathway.
The model names genes by KEGG entries, such as sale:EPH95_01990. These are probably homologs, not this organism's own genes.

- N-acetyl-LL-2,6-diaminopimelate + 2-Oxoglutarate ⇌ L-2-Acetamido-6-oxopimelate + L-Glutamate in the cytosol. Acetyl-L,L-diaminopimelate aminotransferase (EC 2.6.1.-), encoded by sale:EPH95_01990.
- L-2-Aminoadipate + 2-Oxoglutarate ⇌ 2-Oxoadipate + L-Glutamate in the cytosol. 2-Aminoadipic Aminotransferase (EC 2.6.1.39), encoded by kbs:EPA93_25850 or sti:Sthe_2225 or clb:Clo1100_2190.
- 2-Oxoglutarate + N-Succinyl-L-2,6-diaminopimelate ⇌ N-Succinyl-L-2-amino-6-oxopimelate + L-Glutamate in the cytosol. N-Succinyl-L-2,6-Diaminoheptanedioate:2-Oxoglutarate Amino-Transferase (EC 2.6.1.17), encoded by bde:BDP_1293 or bde:BDP_1065 or rha:RHA1_ro10420.
- H2O + Succinyl-CoA + tetrahydrodipicolinate ⇌ N-Succinyl-L-2-amino-6-oxopimelate + CoA in the cytosol. Succinyl-Coa:2,3,4,5-Tetrahydropyridine-2,6-Dicarboxylate N-Succinyltransferase (EC 2.3.1.117), encoded by bde:BDP_0637.
- N-Succinyl-L-2,6-diaminopimelate + H2O ⇌ Succinate + LL-2,6-Diaminopimelate in the cytosol. N-Succinyl-LL-2,6-diaminoheptanedioate amidohydrolase (EC 3.5.1.18), encoded by bdn:BBDE_0327 or ths:TES1_0999.
- LL-2,6-Diaminopimelate ⇌ meso-2,6-Diaminopimelate in the cytosol. DAPE (EC 5.1.1.7), encoded by bdn:BBDE_1547.
- meso-2,6-Diaminopimelate + UDP-N-acetylmuramoyl-L-alanyl-D-glutamate + ATP → UDP-N-acetylmuramoyl-L-alanyl-D-gamma-glutamyl-meso-2-6-diaminopimelate + ADP + Phosphate + H+ in the cytosol. Udp-N-Acetylmuramoyl-L-Alanyl-D-Glutamate:(L)-Meso-2,6-Diaminoheptanedioate Gamma-Ligase (Adp-Forming) (EC 6.3.2.13), encoded by mwo:MWSIV6_1108 or blo:BL1356 or por:APT59_17240.
- UDP-N-acetylmuramoyl-L-alanyl-D-gamma-glutamyl-meso-2-6-diaminopimelate + ATP + Ala-Ala ⇌ UDP-N-acetylmuramoyl-L-alanyl-D-glutamyl-6-carboxy-L-lysyl-D-alanyl- D-alanine + ADP + Phosphate + H+ in the cytosol. UDP-N-acetylmuramoyl-L-alanyl-D-glutamyl-meso-2,6-diaminopimeloyl-D-alanyl-D-alanine synthetase (EC 6.3.2.10, 6.3.2.15), encoded by thu:AC731_011185 or bde:BDP_1546.
- H+ + meso-2,6-Diaminopimelate → L-Lysine + CO2 in the cytosol. DAP-decarboxylase (EC 4.1.1.20), encoded by bde:BDP_1931.
- tetrahydrodipicolinate + NAD ⇌ Dihydrodipicolinate + NADH + H+ in the cytosol. (S)-2,3,4,5-tetrahydropyridine-2,6-dicarboxylate:NAD(P)+ oxidoreductase (EC 1.3.1.26), encoded by bde:BDP_1762.
- NADP + tetrahydrodipicolinate ⇌ NADPH + H+ + Dihydrodipicolinate in the cytosol. (S)-2,3,4,5-tetrahydropyridine-2,6-dicarboxylate:NAD(P)+ oxidoreductase (EC 1.3.1.26), encoded by bde:BDP_1762.

Subsystem: Lysine biosynthesis